Transport [c, vm] in Saccharomyces cerevisiae S288C
Subsystem of Model Exported from COBRA Toolbox (hongzhonglu/yeast_GEM_multi_omics_analysis), a genome-scale metabolic model of Saccharomyces cerevisiae S288C. It holds 14 reactions and 1 gene.

- H2O (s_0803) <=> H2O (s_2976) in the cytoplasm. H2O transport, cytoplasm-vacuolar membrane, no gene assigned.
- phosphate (s_1322) <=> phosphate (s_2977) in the cytoplasm. phosphate transport, cytoplasm-vacuolar membrane, encoded by PHO91 [YNR013C].
- H+ (s_0794) <=> H+ (s_3164) in the cytoplasm. H+ transport, cytoplasm-vacuolar membrane, no gene assigned.
- ATP (s_0434) <=> ATP (s_3341) in the cytoplasm. ATP transport, cytoplasm-vacuolar membrane, no gene assigned.
- ADP (s_0394) <=> ADP (s_3342) in the cytoplasm. ADP transport, cytoplasm-vacuolar membrane, no gene assigned.
- carbon dioxide (s_0456) <=> carbon dioxide (s_3165) in the cytoplasm. carbon dioxide transport, cytoplasm-vacuolar membrane, no gene assigned.
- 1-phosphatidyl-1D-myo-inositol 3,5-bisphosphate (1-16:0, 2-16:1) (s_3416) <=> 1-phosphatidyl-1D-myo-inositol 3,5-bisphosphate (1-16:0, 2-16:1) (s_3600) in the cytoplasm. 1-phosphatidyl-1D-myo-inositol 3,5-bisphosphate (1-16:0, 2-16:1) transport, vacuolar membrane-cytoplasm, no gene assigned.
- 1-phosphatidyl-1D-myo-inositol 3,5-bisphosphate (1-16:1, 2-16:1) (s_3417) <=> 1-phosphatidyl-1D-myo-inositol 3,5-bisphosphate (1-16:1, 2-16:1) (s_3601) in the cytoplasm. 1-phosphatidyl-1D-myo-inositol 3,5-bisphosphate (1-16:1, 2-16:1) transport, vacuolar membrane-cytoplasm, no gene assigned.
- 1-phosphatidyl-1D-myo-inositol 3,5-bisphosphate (1-18:0, 2-16:1) (s_3418) <=> 1-phosphatidyl-1D-myo-inositol 3,5-bisphosphate (1-18:0, 2-16:1) (s_3602) in the cytoplasm. 1-phosphatidyl-1D-myo-inositol 3,5-bisphosphate (1-18:0, 2-16:1) transport, vacuolar membrane-cytoplasm, no gene assigned.
- 1-phosphatidyl-1D-myo-inositol 3,5-bisphosphate (1-18:1, 2-16:1) (s_3419) <=> 1-phosphatidyl-1D-myo-inositol 3,5-bisphosphate (1-18:1, 2-16:1) (s_3603) in the cytoplasm. 1-phosphatidyl-1D-myo-inositol 3,5-bisphosphate (1-18:1, 2-16:1) transport, vacuolar membrane-cytoplasm, no gene assigned.
- 1-phosphatidyl-1D-myo-inositol 3,5-bisphosphate (1-16:0, 2-18:1) (s_3420) <=> 1-phosphatidyl-1D-myo-inositol 3,5-bisphosphate (1-16:0, 2-18:1) (s_3604) in the cytoplasm. 1-phosphatidyl-1D-myo-inositol 3,5-bisphosphate (1-16:0, 2-18:1) transport, vacuolar membrane-cytoplasm, no gene assigned.
- 1-phosphatidyl-1D-myo-inositol 3,5-bisphosphate (1-16:1, 2-18:1) (s_3421) <=> 1-phosphatidyl-1D-myo-inositol 3,5-bisphosphate (1-16:1, 2-18:1) (s_3605) in the cytoplasm. 1-phosphatidyl-1D-myo-inositol 3,5-bisphosphate (1-16:1, 2-18:1) transport, vacuolar membrane-cytoplasm, no gene assigned.
- 1-phosphatidyl-1D-myo-inositol 3,5-bisphosphate (1-18:0, 2-18:1) (s_3422) <=> 1-phosphatidyl-1D-myo-inositol 3,5-bisphosphate (1-18:0, 2-18:1) (s_3606) in the cytoplasm. 1-phosphatidyl-1D-myo-inositol 3,5-bisphosphate (1-18:0, 2-18:1) transport, vacuolar membrane-cytoplasm, no gene assigned.
- 1-phosphatidyl-1D-myo-inositol 3,5-bisphosphate (1-18:1, 2-18:1) (s_3423) <=> 1-phosphatidyl-1D-myo-inositol 3,5-bisphosphate (1-18:1, 2-18:1) (s_3607) in the cytoplasm. 1-phosphatidyl-1D-myo-inositol 3,5-bisphosphate (1-18:1, 2-18:1) transport, vacuolar membrane-cytoplasm, no gene assigned.